One subsystem of iYL1228 strain model KP12796, a genome-scale metabolic model of Klebsiella pneumoniae strain KP12796: 9 reactions and 10 genes.

reaction | equation | compartment | EC | gene rule | PMID
4 hydroxyphenylacetate 3 monooxygenase nadh | 4-Hydroxyphenylacetate + H+ + NADH + O2 → 3-4-Dihydroxyphenylacetate + H2O + NAD+ | cytosol | 1.14.14.9 | hpaC and hpaB | -
3 4 dihydroxyphenylacetate 2 3 dioxygenase | 3-4-Dihydroxyphenylacetate + O2 → 2-Hydroxy-5-carboxymethylmuconate-Semialdehyde + H+ | cytosol | 1.13.11.15 | hpaD | -
4 carboxy 2 hydroxymuconate 6 semialdehyde dehydrogenase | 2-Hydroxy-5-carboxymethylmuconate-Semialdehyde + H2O + NAD+ → 5-Carboxymethyl-2-hydroxymuconate + 2 H+ + NADH | cytosol | 1.1.1.312, 1.2.1.60 | hpaE | -
5 carboxymethyl 2 hydroxymuconate delta isomerase | 5-Carboxymethyl-2-hydroxymuconate ⇌ 5-Carboxy-2-oxohept-3-enedioate | cytosol | 5.3.3.10 | hpaF | -
5 carboxy 2 oxohept 3 enedioate decarboxylation | 5-Carboxy-2-oxohept-3-enedioate + H+ → 2-Hydroxyhepta-2-4-dienedioate + CO2 | cytosol | - | hpaG | -
2-hydroxyhepta-2,4-diene-1,7-dioate isomerase | 2-Hydroxyhepta-2-4-dienedioate ⇌ 2-Oxohept-3-ene-1,7-dioate | cytosol | - | hpaG | -
2-oxo-hept-3-ene-1,7-dioate hydratase | 2-Oxohept-3-ene-1,7-dioate + H2O → 2,4-Dihydroxyhept-2-enedioate | cytosol | 4.2.1.- | hpaH | -
2,4-dihydroxyhept-2-ene-1,7-dioic acid aldolase | 2,4-Dihydroxyhept-2-enedioate → Pyruvate + Succinic semialdehyde | cytosol | 4.1.2, 4.1.2.52 | hpaI | -
Succinate-semialdehyde dehydrogenase (NAD) | H2O + NAD+ + Succinic semialdehyde → 2 H+ + NADH + Succinate | cytosol | 1.2.1.16, 1.2.1.24 | gabD or KPN_04772 | -

Genes: hpaE, hpaF, hpaI, hpaD, hpaG, hpaC, hpaB, hpaH, gabD, KPN_04772

Subsystem: Tyrosine metabolism